One subsystem of AGORA2 Streptococcus pneumoniae BS397, a genome-scale metabolic model of Streptococcus pneumoniae BS397, version 2.01: 7 reactions and 2 genes.

- Fe2+ + Protoporphyrin => 2 H+ + Protoheme in the cytosol. Ferrochelatase, Cytosol, encoded by CGSSPBS397_RS22505. MetaNetX MNXR70157.
- L-Glutamate 1-semialdehyde <=> 5-Amino-4-oxopentanoate in the cytosol. glutamate-1-semialdehyde aminotransferase (EC 5.4.3.8), no gene assigned. MetaNetX MNXR2422.
- 2 5-Amino-4-oxopentanoate => 2 H2O + H+ + Porphobilinogen in the cytosol. Porphobilinogen Synthase (EC 4.2.1.24), no gene assigned. Rhea 24067; KEGG R00036; MetaNetX MNXR103095.
- H2O + 4 Porphobilinogen => Hydroxymethylbilane + 4 Ammonium in the cytosol. Hydroxymethylbilane Synthase (EC 2.5.1.61, 4.3.1.8), no gene assigned. Rhea 13188; KEGG R00084; MetaNetX MNXR100658.
- Hydroxymethylbilane => H2O + Uroporphyrinogen III in the cytosol. Uroporphyrinogen-Iii Synthase (EC 4.2.1.75), no gene assigned. KEGG R03165; MetaNetX MNXR105139.
- 4 H+ + Uroporphyrinogen III => 4 CO2 + Coproporphyrinogen III in the cytosol. Uroporphyrinogen Decarboxylase (Uroporphyrinogen Iii) (EC 4.1.1.37), no gene assigned. KEGG R03197; MetaNetX MNXR105140.
- Coproporphyrinogen III + 2 H+ + O2 => 2 CO2 + 2 H2O + Protoporphyrinogen IX in the cytosol. Coproporphyrinogen Oxidase (O2 Required) (EC 1.3.3.3), encoded by CGSSPBS397_RS18140. Rhea 18260; KEGG R03220; MetaNetX MNXR96880.

Subsystem: Heme synthesis